Pathway: Glyoxylate and dicarboxylate metabolism - Streptomyces malaysiensis subsp. malaysiensis CGMCC0516
KEGG pathway sauo00630
Organism: Streptomyces malaysiensis subsp. malaysiensis CGMCC0516 (Prokaryotes > Bacteria > Actinomycetota > Streptomyces)
Genes are placed on KEGG's reference pathway by orthology. The organism may not use every step.
Only part of this genome's gene assignments is listed here.
Class: Metabolism > Carbohydrate metabolism

Propanoyl-CoA metabolism, propanoyl-CoA => succinyl-CoA (module M00741, complete in this genome)
1. Propanoyl-CoA => (S)-Methylmalonyl-CoA. ATP + Propanoyl-CoA + HCO3- <=> ADP + Orthophosphate + (S)-Methylmalonyl-CoA (R01859, EC 6.4.1.3). Catalysed by propionyl-CoA carboxylase alpha subunit: BV401_20520; propionyl-CoA carboxylase beta subunit: BV401_19655; acetyl-CoA/propionyl-CoA/long-chain acyl-CoA carboxylase, biotin carboxylase, biotin carboxyl carrier protein: BV401_10285, BV401_18135, BV401_19675.
2. (S)-Methylmalonyl-CoA => (R)-Methylmalonyl-CoA. (R)-Methylmalonyl-CoA <=> (S)-Methylmalonyl-CoA (R02765, EC 5.1.99.1). Catalysed by methylmalonyl-CoA/ethylmalonyl-CoA epimerase: BV401_30540.
3. (R)-Methylmalonyl-CoA <=> Succinyl-CoA (R00833, EC 5.4.99.2). Catalysed by methylmalonyl-CoA mutase: BV401_39080, BV401_39085; methylmalonyl-CoA mutase, N-terminal domain: BV401_19955.

Glyoxylate cycle (module M00012, partly present)
1. Acetyl-CoA + Oxaloacetate <=> Citrate. Citrate + CoA <=> Acetyl-CoA + H2O + Oxaloacetate (R00351, EC 2.3.3.1). Catalysed by citrate synthase: BV401_17430, BV401_20495.
2. Citrate <=> cis-Aconitate. Citrate <=> cis-Aconitate + H2O (R01325, EC 4.2.1.3). Catalysed by aconitate hydratase: BV401_33245.
3. cis-Aconitate <=> Isocitrate. Isocitrate <=> cis-Aconitate + H2O (R01900, EC 4.2.1.3). Catalysed by aconitate hydratase: BV401_33245.
4. Isocitrate => Glyoxylate. Reaction R00479.
5. Acetyl-CoA + Glyoxylate <=> (S)-Malate. (S)-Malate + CoA <=> Acetyl-CoA + H2O + Glyoxylate (R00472, EC 2.3.3.9). Catalysed by malate synthase: BV401_01305, BV401_33945.
6. (S)-Malate <=> Oxaloacetate. (S)-Malate + NAD+ <=> Oxaloacetate + NADH + H+ (R00342, EC 1.1.1.37). Catalysed by malate dehydrogenase: BV401_20145.

Further reactions
* Acetyl-CoA => Acetoacetyl-CoA. 2 Acetyl-CoA <=> CoA + Acetoacetyl-CoA (R00238, EC 2.3.1.9). Catalysed by acetyl-CoA C-acetyltransferase: BV401_07445, BV401_14830, BV401_19460, BV401_30545, BV401_35540, BV401_39385.
* (2S)-Ethylmalonyl-CoA <=> (2R)-Ethylmalonyl-CoA (R09979, EC 5.1.99.1). Catalysed by methylmalonyl-CoA/ethylmalonyl-CoA epimerase: BV401_30540.
* (2R)-Ethylmalonyl-CoA <=> (2S)-Methylsuccinyl-CoA (R09292, EC 5.4.99.63). Catalysed by ethylmalonyl-CoA mutase: BV401_34295.
* 2-Phosphoglycolate => Glycolate. 2-Phosphoglycolate + H2O <=> Glycolate + Orthophosphate (R01334, EC 3.1.3.18). Catalysed by phosphoglycolate phosphatase: BV401_08415, BV401_23735, BV401_35250.
* Glycolate + Oxygen <=> Glyoxylate + Hydrogen peroxide (R00475, EC 1.1.3.15). Catalysed by glycolate dehydrogenase FAD-linked subunit: BV401_03045, BV401_10750, BV401_18615.
* Hydrogen peroxide => Oxygen. 2 Hydrogen peroxide <=> Oxygen + 2 H2O (R00009, EC 1.11.1.6). Catalysed by catalase: BV401_03815, BV401_29630, katE (BV401_34415), BV401_39280.
* Glycine => L-Serine. 5,10-Methylenetetrahydrofolate + Glycine + H2O <=> Tetrahydrofolate + L-Serine (R00945, EC 2.1.2.1). Catalysed by glycine hydroxymethyltransferase: BV401_03715, glyA (BV401_20065), BV401_30375, BV401_31065.
* Hydroxypyruvate => D-Glycerate. D-Glycerate + NAD+ <=> Hydroxypyruvate + NADH + H+ (R01388, EC 1.1.1.26). Catalysed by glyoxylate reductase: BV401_03070.
* Glycine => Ammonia. Glycine + Tetrahydrofolate + NAD+ <=> 5,10-Methylenetetrahydrofolate + Ammonia + CO2 + NADH + H+ (R01221, EC 1.4.1.27). Catalysed by glycine cleavage system P protein (glycine dehydrogenase): BV401_07090; dihydrolipoyl dehydrogenase: BV401_13985, BV401_40555; glycine cleavage system T protein (aminomethyltransferase): BV401_31075.
* Glyoxylate => 2-Hydroxy-3-oxopropanoate. 2 Glyoxylate <=> 2-Hydroxy-3-oxopropanoate + CO2 (R00013, EC 4.1.1.47). Catalysed by tartronate-semialdehyde synthase: BV401_01325.
* Oxalate => Formate. Oxalate <=> Formate + CO2 (R00522, EC 4.1.1.2). Catalysed by oxalate decarboxylase: BV401_01855.
* Formate <=> CO2. Formate + NAD+ <=> H+ + CO2 + NADH (R00519, EC 1.17.1.9). Catalysed by formate dehydrogenase: BV401_08655; formate dehydrogenase major subunit: BV401_40410.
* Formyl-CoA => Oxalyl-CoA + Formate. Formyl-CoA + Oxalate <=> Formate + Oxalyl-CoA (R07290, EC 2.8.3.16). Catalysed by formyl-CoA transferase: BV401_34835.
* 2-Oxoglutarate + Glyoxylate => 2-Hydroxy-3-oxoadipate. 2-Hydroxy-3-oxoadipate + CO2 <=> 2-Oxoglutarate + Glyoxylate (R00474, EC 2.2.1.5). Catalysed by multifunctional 2-oxoglutarate metabolism enzyme: kgd (BV401_30070).
* Glycolate => Glyoxylate. Glycolate + Acceptor <=> Glyoxylate + Reduced acceptor (R00476, EC 1.1.99.14). Catalysed by glycolate dehydrogenase FAD-linked subunit: BV401_03045, BV401_10750, BV401_18615.
* Glycolate <=> Glyoxylate. Glycolate + NAD+ <=> Glyoxylate + NADH + H+ (R00717, EC 1.1.1.26). Catalysed by glyoxylate reductase: BV401_03070.
* L-Glutamate => L-Glutamine. ATP + L-Glutamate + Ammonia <=> ADP + Orthophosphate + L-Glutamine (R00253, EC 6.3.1.2). Catalysed by glutamine synthetase: BV401_14070, BV401_14270, BV401_35830, BV401_38940.
* Hydroxypyruvate <=> 2-Hydroxy-3-oxopropanoate (R01394, EC 5.3.1.22). Catalysed by hydroxypyruvate isomerase: BV401_01315, BV401_05740.
* D-Glycerate <=> 2-Hydroxy-3-oxopropanoate. D-Glycerate + NAD+ <=> 2-Hydroxy-3-oxopropanoate + NADH + H+ (R01745, EC 1.1.1.60). Catalysed by 2-hydroxy-3-oxopropionate reductase: BV401_01320.
* D-Glycerate <=> 2-Hydroxy-3-oxopropanoate. D-Glycerate + NADP+ <=> 2-Hydroxy-3-oxopropanoate + NADPH + H+ (R01747, EC 1.1.1.60). Catalysed by 2-hydroxy-3-oxopropionate reductase: BV401_01320.
* D-Glycerate => 2-Phospho-D-glycerate. D-Glycerate + ATP <=> 2-Phospho-D-glycerate + ADP (R08572, EC 2.7.1.165). Catalysed by glycerate 2-kinase: BV401_01330, BV401_02715, BV401_34265.
* Acetate => Acetyl-CoA. ATP + Acetate + CoA <=> AMP + Diphosphate + Acetyl-CoA (R00235, EC 6.2.1.1). Catalysed by acetyl-CoA synthetase: BV401_21845, BV401_33900, BV401_40030.
* 4-Hydroxy-2-oxoglutarate <=> Pyruvate + Glyoxylate (R00470, EC 4.1.3.42). Catalysed by 2-dehydro-3-deoxyphosphogluconate aldolase / (4S)-4-hydroxy-2-oxoglutarate aldolase: BV401_14670, BV401_33170, BV401_34015.
* N-Formylderivatives => Formate. 10-Formyltetrahydrofolate + H2O <=> Formate + Tetrahydrofolate (R00944, EC 3.5.1.10). Catalysed by formyltetrahydrofolate deformylase: BV401_03135, BV401_20410.
* meso-Tartaric acid <=> 2-Hydroxy-3-oxosuccinate. meso-Tartaric acid + NAD+ <=> 2-Hydroxy-3-oxosuccinate + NADH + H+ (R02545, EC 1.1.1.93). Catalysed by tartrate dehydrogenase/decarboxylase / D-malate dehydrogenase: BV401_14600.
* (R,R)-Tartaric acid <=> 2-Hydroxy-3-oxosuccinate. (R,R)-Tartaric acid + NAD+ <=> 2-Hydroxy-3-oxosuccinate + NADH + H+ (R06180, EC 1.1.1.93). Catalysed by tartrate dehydrogenase/decarboxylase / D-malate dehydrogenase: BV401_14600.

Modules complete in this genome
* Propanoyl-CoA metabolism, propanoyl-CoA => succinyl-CoA (M00741)
* Glycine cleavage system (M00621)
